A KEGG organism pathway
Organism: Burkholderia pseudomallei NAU35A-3 (Prokaryotes > Bacteria > Betaproteobacteria > Burkholderia)
The steps and any description are KEGG's general ones. This genome's genes are matched to them by orthology.

Reaction sequence 1
1. 3-Phospho-D-glycerate => 3-Phosphonooxypyruvate. 3-Phospho-D-glycerate + NAD+ <=> 3-Phosphonooxypyruvate + NADH + H+ (R01513, EC 1.1.1.95). Catalysed by D-3-phosphoglycerate dehydrogenase / 2-oxoglutarate reductase: BBU_1982, BBU_948.
2. 3-Phosphonooxypyruvate => O-Phospho-L-serine. O-Phospho-L-serine + 2-Oxoglutarate <=> 3-Phosphonooxypyruvate + L-Glutamate (R04173, EC 2.6.1.52). Catalysed by phosphoserine aminotransferase: serC (BBU_3035), serC (BBU_3345).
3. O-Phospho-L-serine => L-Serine. O-Phospho-L-serine + H2O <=> L-Serine + Orthophosphate (R00582, EC 3.1.3.3). Catalysed by phosphoserine phosphatase: serB (BBU_240), BBU_3502.

Reaction sequence 2 (genes listed for only part of it)
1. Formaldehyde => Glycerone. Reaction R01440. No gene is listed for this step.
2. Glycerone => Glycerone phosphate. Reaction R01011. No gene is listed for this step.
3. Glycerone phosphate <=> D-Fructose 1,6-bisphosphate. D-Fructose 1,6-bisphosphate <=> Glycerone phosphate + D-Glyceraldehyde 3-phosphate (R01068, EC 4.1.2.13). Catalysed by fructose-bisphosphate aldolase, class II: fba (BBU_1381).
4. D-Fructose 1,6-bisphosphate => D-Fructose 6-phosphate. D-Fructose 1,6-bisphosphate + H2O <=> D-Fructose 6-phosphate + Orthophosphate (R00762, EC 3.1.3.11). Catalysed by fructose-1,6-bisphosphatase I: BBU_3007.

Further reactions
* Glycine => L-Serine. 5,10-Methylenetetrahydrofolate + Glycine + H2O <=> Tetrahydrofolate + L-Serine (R00945, EC 2.1.2.1). Catalysed by glycine hydroxymethyltransferase: BBU_2805, glyA2 (BBU_5499).
* 2-Phospho-D-glycerate <=> Phosphoenolpyruvate. 2-Phospho-D-glycerate <=> Phosphoenolpyruvate + H2O (R00658, EC 4.2.1.11). Catalysed by enolase 1/2/3: eno (BBU_3293).
* Phosphoenolpyruvate => Oxaloacetate. Orthophosphate + Oxaloacetate <=> H2O + Phosphoenolpyruvate + CO2 (R00345, EC 4.1.1.31). Catalysed by phosphoenolpyruvate carboxylase: BBU_1166.
* Oxaloacetate => (S)-Malate. (S)-Malate + NAD+ <=> Oxaloacetate + NADH + H+ (R00342, EC 1.1.1.37). Catalysed by malate dehydrogenase: mdh (BBU_4303).
* Acetate <=> Acetyl phosphate. ATP + Acetate <=> ADP + Acetyl phosphate (R00315, EC 2.7.2.1). Catalysed by acetate kinase: ackA (BBU_4052).
* Acetyl phosphate <=> Acetyl-CoA. Acetyl-CoA + Orthophosphate <=> CoA + Acetyl phosphate (R00230, EC 2.3.1.8). Catalysed by phosphate acetyltransferase: BBU_4053.
* Acetate <=> Acetyl-CoA. ATP + Acetate + CoA <=> AMP + Diphosphate + Acetyl-CoA (R00235, EC 6.2.1.1). Catalysed by acetyl-CoA synthetase: BBU_5428, acs (BBU_5734), BBU_810.
* (2R)-3-Sulfolactate => 3-Sulfopyruvate. (2R)-3-Sulfolactate + NAD+ <=> 3-Sulfopyruvate + NADH + H+ (R07136, EC 1.1.1.37). Catalysed by malate dehydrogenase: mdh.
* D-Fructose 6-phosphate => D-Fructose 1,6-bisphosphate. ATP + D-Fructose 6-phosphate <=> ADP + D-Fructose 1,6-bisphosphate (R00756, EC 2.7.1.11). Catalysed by 6-phosphofructokinase 2: BBU_4051.
* L-Serine => 5,10-Methylenetetrahydromethanopterin. L-Serine + 5,6,7,8-Tetrahydromethanopterin <=> 5,10-Methylenetetrahydromethanopterin + Glycine + H2O (R09099, EC 2.1.2.1). Catalysed by glycine hydroxymethyltransferase: BBU_2805, glyA2.
* 2-Phospho-D-glycerate <=> 3-Phospho-D-glycerate (R01518, EC 5.4.2.11). Catalysed by 2,3-bisphosphoglycerate-dependent phosphoglycerate mutase: gpmA (BBU_1680); 2,3-bisphosphoglycerate-dependent phosphoglycerate mutase: BBU_2658.
* Formate => CO2. Formate + NAD+ <=> H+ + CO2 + NADH (R00519, EC 1.17.1.9). Catalysed by formate dehydrogenase major subunit: BBU_3024, BBU_4363, BBU_4364; formate dehydrogenase iron-sulfur subunit: BBU_3025, fdxH (BBU_4365); formate dehydrogenase subunit delta: BBU_3023; formate dehydrogenase subunit gamma: BBU_3026, BBU_4366.
* Pyruvate => Phosphoenolpyruvate. ATP + Pyruvate + H2O <=> AMP + Phosphoenolpyruvate + Orthophosphate (R00199, EC 2.7.9.2). Catalysed by pyruvate, water dikinase: ppsA (BBU_22).
* Formaldehyde => Formate. Formaldehyde + NAD+ + H2O <=> Formate + NADH + H+ (R00604, EC 1.2.1.46). Catalysed by glutathione-independent formaldehyde dehydrogenase: fdhA (BBU_5501).
* S-(Hydroxymethyl)glutathione => S-Formylglutathione. S-(Hydroxymethyl)glutathione + NAD+ <=> S-Formylglutathione + NADH + H+ (R06983, EC 1.1.1.284). Catalysed by S-(hydroxymethyl)glutathione dehydrogenase / alcohol dehydrogenase: BBU_1360.
* S-Formylglutathione => Formate. S-Formylglutathione + H2O <=> Formate + Glutathione (R00527, EC 3.1.2.12). Catalysed by S-formylglutathione hydrolase: fghA (BBU_1359).

This pathway is Methane metabolism - Burkholderia pseudomallei NAU35A-3.
KEGG pathway bpsa00680
Class: Metabolism > Energy metabolism

Modules complete in this genome
* Serine biosynthesis, glycerate-3P => serine (M00020)
